Pathway: Sulfur cycle - Corynebacterium choanae
KEGG pathway ccho01320
Organism: Corynebacterium choanae (Prokaryotes > Bacteria > Actinomycetota > Corynebacterium)
Projected from a reference pathway through KEGG orthologs, so not all of it need apply to this organism.
Class: Pathway map

Sulfur is one of the six most common chemical elements CHNOPS that constitute living organisms. This map shows a biogeochemical cycle of sulfur compounds and how different microorganisms are responsible for chemical transformations under different environments including atmospheric, hydrospheric and lithospheric environments. Details of chemical reactions and responsible enzymes are shown in map00920 for Sulfur metabolism. Here chemical transformations are represented by KEGG modules, including sulfur reduction from elemental sulfur to hydrogen sulfide by sulfur-reducing bacteria and archaea, sulfide oxidation from hydrogen sulfide to elemental sulfur by sulfur-oxidizing phototrophs, sulfur oxidataion from thiosulfate to sulfate by sulfur-oxidizing chemotrophs, dissimilatory sulfate reduction by sulfate-reducing bacteria and archaea, and assimilatory sulfate reduction by both prokaryotes and eukaryotes excluding animals.

Reactions:
- Hydrogen sulfide => L-Cysteine. O-Acetyl-L-serine + Hydrogen sulfide <=> L-Cysteine + Acetate (R00897, EC 2.5.1.47). Catalysed by cysteine synthase: cysK1 (CCHOA_02110).

Modules complete in this genome:
- Cysteine biosynthesis, serine => cysteine (M00021)
